AGORA2 Escherichia coli O111 H8 str CVM9570: Fatty acid oxidation
Organism: Escherichia coli O111 H8 str CVM9570
10 reactions and 7 genes.

1. acetyl-CoA C-acyltransferase (butanoyl-CoA) (r) (ACACT2r), EC 2.3.1.16
   Acetyl-CoA + Butanoyl-CoA <-> 3-Oxohexanoyl-CoA + CoA  (cytosol)
   Genes: (BD98_RS13935 or BD98_RS03035) or (BD98_RS00345 or BD98_RS03035 or BD98_RS13935)
   MetaNetX MNXR343

2. acetyl-CoA C-acyltransferase (hexanoyl-CoA) (r) (ACACT3r), EC 2.3.1.16
   Acetyl-CoA + Hexanoyl-CoA (n-C6:0CoA) <-> 3-Oxooctanoyl-CoA + CoA  (cytosol)
   Genes: BD98_RS03035 or BD98_RS13935
   MetaNetX MNXR344

3. acetyl-CoA C-acyltransferase (octanoyl-CoA) (r) (ACACT4r), EC 2.3.1.16
   Acetyl-CoA + Octanoyl-CoA (n-C8:0CoA) <-> 3-Oxodecanoyl-CoA + CoA  (cytosol)
   Genes: BD98_RS13935 or BD98_RS03035
   MetaNetX MNXR345

4. acetyl-CoA C-acyltransferase (decanoyl-CoA) (r) (ACACT5r), EC 2.3.1.16
   Acetyl-CoA + Decanoyl-CoA (n-C10:0CoA) <-> 3-Oxododecanoyl-CoA + CoA  (cytosol)
   Genes: BD98_RS13935 or BD98_RS03035
   MetaNetX MNXR346

5. acetyl-CoA C-acyltransferase (dodecanoyl-CoA) (r) (ACACT6r), EC 2.3.1.16
   Acetyl-CoA + Dodecanoyl-CoA (n-C12:0CoA) <-> 3-Oxotetradecanoyl-CoA + CoA  (cytosol)
   Genes: BD98_RS03035 or BD98_RS13935
   MetaNetX MNXR347

6. acetyl-CoA C-acyltransferase (tetradecanoyl-CoA) (r) (ACACT7r), EC 2.3.1.16
   Acetyl-CoA + Tetradecanoyl-CoA (n-C14:0CoA) <-> 3-oxopalmitoyl-CoA(4-) + CoA  (cytosol)
   Genes: BD98_RS03035 or BD98_RS13935
   MetaNetX MNXR348

7. Acetyl Coenzyme A Acp Transacylase (ACOATA), EC 2.3.1.38
   acyl carrier protein + Acetyl-CoA <-> Acetyl-ACP + CoA  (cytosol)
   Genes: BD98_RS13580 and BD98_RS13600
   MetaNetX MNXR35617

8. Butyrobetainyl-CoA conversion to crotonobetainyl-CoA (BBTCOAOX)
   gamma-butyrobetainyl-CoA + NAD+ <-> crotonobetainyl-CoA + H+ + NADH  (cytosol)

9. crotonobetainyl-CoA: carnitine CoA transferase (CRNCBCT), EC 2.8.3.21
   L-Carnitine + crotonobetainyl-CoA <-> L-Carnitinyl-CoA + crotonobetaine  (cytosol)
   Genes: BD98_RS14525
   MetaNetX MNXR94174

10. Malonyl Coenzyme A-Acp Transacylase (MCOATA), EC 2.3.1.85
   acyl carrier protein + Malonyl-CoA <-> CoA + Malonyl-[acyl-carrier protein]  (cytosol)
   Genes: BD98_RS13595
   MetaNetX MNXR35619

Genes: BD98_RS13935, BD98_RS03035, BD98_RS00345, BD98_RS13580, BD98_RS13600, BD98_RS14525, BD98_RS13595